Murein Recycling in an organism or community that the file does not name
Subsystem of SRR9205976.asm1 (Gibbons-Lab/2021_microbiome_course_data), a genome-scale metabolic model of an organism or community that the file does not name. It holds 23 reactions and 10 genes.
The model file names no subsystems; reactions are grouped by the subsystem or pathway that their identifiers have in BiGG, VMH, KEGG or MetaCyc, so a group may be only a fragment of its pathway.

- L-alanine-L-glutamate + H2O -> L-Alanine + L-Glutamate in the cytosol. L-alanyl-gamma-L-glutamate peptidase (EC 3.4.13.18), encoded by k141_39_13.
- H2O + Two disacharide linked murein units, tripeptide crosslinked tetrapeptide (A2pm->D-ala) (middle of chain) -> Two linked disacharide tetrapeptide and tripeptide murein units (uncrosslinked, middle of chain) in the periplasm. Murein D,D-endopeptidase (murein3px4p) (periplasm), encoded by k141_26_63.
- Two linked disacharide tetrapeptide and tripeptide murein units (uncrosslinked, middle of chain) -> N-Acetyl-D-glucosamine(anhydrous)N-Acetylmuramyl-tripeptide + N-Acetyl-D-glucosamine(anhydrous)N-Acetylmuramyl-tetrapeptide in the periplasm. Murein lytic transglycosylase (murein4p3p) (periplasm), encoded by k141_47_65.
- N-Acetyl-D-glucosamine(anhydrous)N-Acetylmuramyl-tripeptide + H2O -> L-alanine-D-glutamate-meso-2,6-diaminoheptanedioate + N-Acetyl-D-glucosamine(anhydrous)N-Acetylmuramic acid in the periplasm. N-Acetyl-D-glucosamine(anhydrous)N-Acetylmuramyl-tripeptide amidase (periplasm), encoded by k141_33_38.
- L-alanine-D-glutamate-meso-2,6-diaminoheptanedioate [periplasm] + ATP [cytosol] + H2O [cytosol] -> L-alanine-D-glutamate-meso-2,6-diaminoheptanedioate [cytosol] + ADP [cytosol] + H+ [cytosol] + Phosphate [cytosol]. Tripeptide (LalaDgluMdap) transport via ABC system (periplasm), no gene assigned.
- L-alanine-D-glutamate-meso-2,6-diaminoheptanedioate + ATP + UDP-N-acetylmuramate -> ADP + H+ + Phosphate + UDP-N-acetylmuramoyl-L-alanyl-D-gamma-glutamyl-meso-2,6-diaminopimelate in the cytosol. UDP-N-acetylmuramate:L-alanyl-gamma-D-glutamyl-meso-diaminopimelate ligase, encoded by k141_38_279.
- N-Acetyl-D-glucosamine(anhydrous)N-Acetylmuramyl-tetrapeptide + H2O -> L-alanine-D-glutamate-meso-2,6-diaminoheptanedioate-D-alanine + N-Acetyl-D-glucosamine(anhydrous)N-Acetylmuramic acid in the periplasm. N-Acetyl-D-glucosamine(anhydrous)N-Acetylmuramyl-tetrapeptide amidase (periplasm), encoded by k141_33_38.
- L-alanine-D-glutamate-meso-2,6-diaminoheptanedioate-D-alanine [periplasm] + ATP [cytosol] + H2O [cytosol] -> L-alanine-D-glutamate-meso-2,6-diaminoheptanedioate-D-alanine [cytosol] + ADP [cytosol] + H+ [cytosol] + Phosphate [cytosol]. Tetrapeptide (LalaDgluMdapDala) transport via ABC system (periplasm), no gene assigned.
- L-alanine-D-glutamate-meso-2,6-diaminoheptanedioate-D-alanine + H2O -> L-alanine-D-glutamate-meso-2,6-diaminoheptanedioate + D-Alanine in the cytosol. Tetrapeptide L,D-carboxypeptidase, encoded by k141_25_112.
- L-alanine-D-glutamate-meso-2,6-diaminoheptanedioate-D-alanine + ATP + UDP-N-acetylmuramate -> ADP + H+ + Phosphate + UDP-N-acetylmuramoyl-L-alanyl-D-gamma-glutamyl-meso-2,6-diaminopimelate-D-alanine in the cytosol. UDP-N-acetylmuramate:L-alanyl-gamma-D-glutamyl-meso-diaminopimelate-D-alanine ligase, encoded by k141_38_279.
- H2O + UDP-N-acetylmuramoyl-L-alanyl-D-gamma-glutamyl-meso-2,6-diaminopimelate-D-alanine -> D-Alanine + UDP-N-acetylmuramoyl-L-alanyl-D-gamma-glutamyl-meso-2,6-diaminopimelate in the cytosol. UDP-N-acetylmuramoyl-L-alanyl-D-gamma-glutamyl-meso-2,6-diaminopimelate-D-alanine L,D-carboxypeptidase, encoded by k141_25_112.
- N-Acetyl-D-glucosamine(anhydrous)N-Acetylmuramyl-tetrapeptide [periplasm] + H+ [periplasm] -> N-Acetyl-D-glucosamine(anhydrous)N-Acetylmuramyl-tetrapeptide [cytosol] + H+ [cytosol]. GlcNAc-anhMurNAc tetrapeptide transport in via proton symport (periplasm), no gene assigned.
- N-Acetyl-D-glucosamine(anhydrous)N-Acetylmuramyl-tetrapeptide + H2O -> N-Acetyl-D-glucosamine + 1,6-anhydrous-N-Acetylmuramyl-tetrapeptide in the cytosol. N-Acetyl-D-glucosamine(anhydrous)N-Acetylmuramyl-tetrapeptide beta -1,4-N-acetylglucosaminidase, encoded by k141_30_12.
- N-Acetyl-D-glucosamine + ATP -> N-Acetyl-D-glucosamine 6-phosphate + ADP + H+ in the cytosol. N-acetylglucosamine kinase (EC 2.7.1.59), no gene assigned.
- 1,6-anhydrous-N-Acetylmuramyl-tetrapeptide + H2O -> D-Alanine + 1,6-anhydrous-N-Acetylmuramyl-tripeptide in the cytosol. Anhydrous-N-Acetylmuramyl-tetrapeptide L,D-carboxypeptidase, encoded by k141_25_112.
- 1,6-anhydrous-N-Acetylmuramyl-tripeptide + H2O -> L-alanine-D-glutamate-meso-2,6-diaminoheptanedioate + 1,6-anhydrous-N-Acetylmuramate in the cytosol. Anhydrous-N-Acetylmuramyl-tripeptide amidase, no gene assigned.
- 1,6-anhydrous-N-Acetylmuramate + ATP + H2O -> N-acetylmuramate 6-phosphate + ADP + H+ in the cytosol. 1,6-anhydrous-N-Acetylmuramate kinase, no gene assigned.
- H2O + Three disacharide linked murein units (tetrapeptide crosslinked tetrapeptide (A2pm->D-ala) & tetrapeptide corsslinked tetrapeptide (A2pm->D-ala)) (middle of chain) -> Three disacharide linked murein units (tetrapeptide crosslinked tetrapeptide (A2pm->D-ala), one uncrosslinked tetrapaptide) (middle of chain) in the periplasm. Murein D,D-endopeptidase (murein4px4px4p) (periplasm), encoded by k141_26_63.
- Three disacharide linked murein units (tetrapeptide crosslinked tetrapeptide (A2pm->D-ala), one uncrosslinked tetrapaptide) (middle of chain) -> N-Acetyl-D-glucosamine(anhydrous)N-Acetylmuramyl-tetrapeptide + Two disacharide linked murein units, tetrapeptide corsslinked tetrapeptide (A2pm->D-ala) (middle of chain) in the periplasm. Murein lytic transglycosylase (murein4px4p4p) (periplasm), encoded by k141_47_65.
- H2O + Two disacharide linked murein units, tetrapeptide corsslinked tetrapeptide (A2pm->D-ala) (middle of chain) -> Two linked disacharide tetrapeptide murein units (uncrosslinked, middle of chain) in the periplasm. Murein D,D-endopeptidase (murein4px4p) (periplasm), encoded by k141_26_63.
- Two linked disacharide tetrapeptide murein units (uncrosslinked, middle of chain) -> 2 N-Acetyl-D-glucosamine(anhydrous)N-Acetylmuramyl-tetrapeptide in the periplasm. Murein lytic transglycosylase (murein4p4p) (periplasm), encoded by k141_47_65.
- H2O + Two disacharide linked murein units, tripeptide crosslinked tripeptide (A2pm->A2pm) (middle of chain) -> Two linked disacharide tripeptide murein units (uncrosslinked, middle of chain) in the periplasm. Murein L,D-endopeptidase (murein3px3p) (periplasm), encoded by k141_23_10 or k141_38_92 or k141_60_165.
- Two linked disacharide tripeptide murein units (uncrosslinked, middle of chain) -> 2 N-Acetyl-D-glucosamine(anhydrous)N-Acetylmuramyl-tripeptide in the periplasm. Murein lytic transglycosylase (murein3p3p) (periplasm), encoded by k141_47_65.

Genes: k141_25_112, k141_33_38, k141_30_12, k141_39_13, k141_26_63, k141_23_10, k141_38_92, k141_60_165, k141_47_65, k141_38_279